Pathway: Degradation of aromatic compounds - Methylocystis bryophila
KEGG pathway mbry01220
Organism: Methylocystis bryophila (Prokaryotes > Bacteria > Alphaproteobacteria > Methylocystis)
Genes are placed on KEGG's reference pathway by orthology. The organism may not use every step.
Class: Pathway map

[Reactions]
2-Hydroxymuconate <=> gamma-Oxalocrotonate (R03966, EC 5.3.2.6). Catalysed by 4-oxalocrotonate tautomerase: B1812_10660.
2-Hydroxy-5-methyl-cis,cis-muconate <=> 2-Oxo-5-methyl-cis-muconate (R05389, EC 5.3.2.6). Catalysed by 4-oxalocrotonate tautomerase: B1812_10660.
Toluene => Benzyl alcohol. Benzyl alcohol + 2 Oxidized ferredoxin + H2O <=> Toluene + Oxygen + 2 Reduced ferredoxin + 2 H+ (R02550, EC 1.14.15.26, 1.14.13.-). Catalysed by toluene monooxygenase system ferredoxin subunit: B1812_07855.
2-Carboxy-2,5-dihydro-5-oxofuran-2-acetate => 2-Oxo-2,3-dihydrofuran-5-acetate. 2-Carboxy-2,5-dihydro-5-oxofuran-2-acetate <=> 2-Oxo-2,3-dihydrofuran-5-acetate + CO2 (R03470, EC 4.1.1.44). Catalysed by 4-carboxymuconolactone decarboxylase: B1812_19680.
Toluene => 3-Cresol. Toluene + Oxygen + NADPH + H+ <=> 3-Cresol + NADP+ + H2O (R03562, EC 1.14.13.-). Catalysed by toluene monooxygenase system ferredoxin subunit: B1812_07855.
Toluene => 4-Cresol. Toluene + NADH + H+ + Oxygen <=> 4-Cresol + NAD+ + H2O (R05666, EC 1.14.13.236). Catalysed by toluene monooxygenase system ferredoxin subunit: B1812_07855.
Methane => Methanol. Methane + Oxygen + NADH + H+ <=> Methanol + NAD+ + H2O (R01142, EC 1.14.13.25). Catalysed by methane monooxygenase component A alpha chain: B1812_14140; methane monooxygenase component A beta chain: B1812_14135; methane monooxygenase component A gamma chain: B1812_14125; methane monooxygenase regulatory protein B: B1812_14130; methane monooxygenase component C: B1812_14115; methane monooxygenase component D: B1812_14120.
1-Hydroxymethylnaphthalene => 1-Naphthaldehyde. 1-Hydroxymethylnaphthalene + NAD+ <=> 1-Naphthaldehyde + NADH + H+ (R06917, EC 1.1.1.1). Catalysed by alcohol dehydrogenase, propanol-preferring: B1812_18345.
(2-Naphthyl)methanol => 2-Naphthaldehyde. (2-Naphthyl)methanol + NAD+ <=> 2-Naphthaldehyde + NADH + H+ (R06927, EC 1.1.1.1). Catalysed by alcohol dehydrogenase, propanol-preferring: B1812_18345.

[Modules complete in this genome]
Methane oxidation, methanotroph, methane => formaldehyde (M00174)
